# Lipoic acid metabolism - Chlamydia trachomatis L2b/CV204
KEGG pathway ctrv00785
Organism: Chlamydia trachomatis L2b/CV204 (Prokaryotes > Bacteria > Chlamydiota > Chlamydia)
Genes are placed on KEGG's reference pathway by orthology. The organism may not use every step.
Class: Metabolism > Metabolism of cofactors and vitamins

[Pyruvate oxidation, pyruvate => acetyl-CoA (module M00307, complete in this genome)]
(1) Pyruvate + Thiamin diphosphate => 2-(alpha-Hydroxyethyl)thiamine diphosphate. Pyruvate + Thiamin diphosphate <=> 2-(alpha-Hydroxyethyl)thiamine diphosphate + CO2 (R00014, EC 1.2.4.1). Catalysed by pyruvate dehydrogenase E1 component subunit alpha: L2BCV204_00250; pyruvate dehydrogenase E1 component subunit beta: L2BCV204_00251.
(2) 2-(alpha-Hydroxyethyl)thiamine diphosphate + Enzyme N6-(lipoyl)lysine <=> [Dihydrolipoyllysine-residue acetyltransferase] S-acetyldihydrolipoyllysine + Thiamin diphosphate (R03270, EC 1.2.4.1). Catalysed by pyruvate dehydrogenase E1 component subunit alpha: L2BCV204_00250; pyruvate dehydrogenase E1 component subunit beta: L2BCV204_00251.
(3) [Dihydrolipoyllysine-residue acetyltransferase] S-acetyldihydrolipoyllysine => Acetyl-CoA + Enzyme N6-(dihydrolipoyl)lysine. Acetyl-CoA + Enzyme N6-(dihydrolipoyl)lysine <=> CoA + [Dihydrolipoyllysine-residue acetyltransferase] S-acetyldihydrolipoyllysine (R02569, EC 2.3.1.12). Catalysed by pyruvate dehydrogenase E2 component (dihydrolipoyllysine-residue acetyltransferase): L2BCV204_00252.
Alternative to steps 1-3: Pyruvate => Acetyl-CoA. Pyruvate + CoA + NAD+ <=> Acetyl-CoA + CO2 + NADH + H+ (R00209, EC 1.2.1.104). Catalysed by pyruvate dehydrogenase E1 component subunit alpha: L2BCV204_00250; pyruvate dehydrogenase E1 component subunit beta: L2BCV204_00251; dihydrolipoyl dehydrogenase: L2BCV204_00584; pyruvate dehydrogenase E2 component (dihydrolipoyllysine-residue acetyltransferase): L2BCV204_00252.
(4) Enzyme N6-(dihydrolipoyl)lysine <=> Enzyme N6-(lipoyl)lysine. Enzyme N6-(dihydrolipoyl)lysine + NAD+ <=> Enzyme N6-(lipoyl)lysine + NADH + H+ (R07618, EC 1.8.1.4). Catalysed by dihydrolipoyl dehydrogenase: L2BCV204_00584.

[Lipoic acid biosynthesis, plants and bacteria, octanoyl-ACP => dihydrolipoyl-E2/H (module M00881, partly present)]
(1) Octanoyl-[acp] => [Lipoyl-carrier protein E2]-N6-octanoyl-L-lysine. Reaction R12427. No gene is listed for this step.
(2) [Lipoyl-carrier protein E2]-N6-octanoyl-L-lysine => Enzyme N6-(dihydrolipoyl)lysine. [Lipoyl-carrier protein E2]-N6-octanoyl-L-lysine + [Fe-S] cluster scaffold protein carrying a [4Fe-4S]2+ cluster + 2 S-Adenosyl-L-methionine + 2 Reduced [2Fe-2S] ferredoxin + 8 H+ <=> Enzyme N6-(dihydrolipoyl)lysine + [Fe-S] cluster scaffold protein + 2 Hydrogen sulfide + 4 Fe2+ + 2 L-Methionine + 2 5'-Deoxyadenosine + 2 Oxidized [2Fe-2S] ferredoxin (R12423, EC 2.8.1.8). Catalysed by lipoyl synthase: L2BCV204_00585.
(3) From the substrate of step 1: Octanoyl-[acp] => [Glycine cleavage system H]-N6-octanoyl-L-lysine. Reaction R12428. No gene is listed for this step.
(4) [Glycine cleavage system H]-N6-octanoyl-L-lysine => Dihydrolipoylprotein. [Glycine cleavage system H]-N6-octanoyl-L-lysine + [Fe-S] cluster scaffold protein carrying a [4Fe-4S]2+ cluster + 2 S-Adenosyl-L-methionine + 2 Reduced [2Fe-2S] ferredoxin + 8 H+ <=> Dihydrolipoylprotein + [Fe-S] cluster scaffold protein + 2 Hydrogen sulfide + 4 Fe2+ + 2 L-Methionine + 2 5'-Deoxyadenosine + 2 Oxidized [2Fe-2S] ferredoxin (R12424, EC 2.8.1.8). Catalysed by lipoyl synthase: L2BCV204_00585.

[Further reactions]
Dihydrolipoylprotein <=> Lipoylprotein. Dihydrolipoylprotein + NAD+ <=> Lipoylprotein + NADH + H+ (R03815, EC 1.8.1.4). Catalysed by dihydrolipoyl dehydrogenase: L2BCV204_00584.
2-Oxoglutarate + Thiamin diphosphate => 3-Carboxy-1-hydroxypropyl-ThPP. 2-Oxoglutarate + Thiamin diphosphate <=> 3-Carboxy-1-hydroxypropyl-ThPP + CO2 (R00621, EC 1.2.4.2). Catalysed by 2-oxoglutarate dehydrogenase E1 component: L2BCV204_00056.
3-Carboxy-1-hydroxypropyl-ThPP + Enzyme N6-(lipoyl)lysine <=> [Dihydrolipoyllysine-residue succinyltransferase] S-succinyldihydrolipoyllysine + Thiamin diphosphate (R03316, EC 1.2.4.2). Catalysed by 2-oxoglutarate dehydrogenase E1 component: L2BCV204_00056.
Links Thiamin diphosphate + 3-Methyl-2-oxobutanoic acid and 2-Methyl-1-hydroxypropyl-ThPP. 3-Methyl-2-oxobutanoic acid + Thiamin diphosphate <=> 2-Methyl-1-hydroxypropyl-ThPP + CO2 (R07599, EC 1.2.4.4). Catalysed by 2-oxoisovalerate dehydrogenase E1 component: L2BCV204_00351.
Links 2-Methyl-1-hydroxypropyl-ThPP + Enzyme N6-(lipoyl)lysine and Thiamin diphosphate + [Dihydrolipoyllysine-residue (2-methylpropanoyl)transferase] S-(2-methylpropanoyl)dihydrolipoyllysine. 2-Methyl-1-hydroxypropyl-ThPP + Enzyme N6-(lipoyl)lysine <=> [Dihydrolipoyllysine-residue (2-methylpropanoyl)transferase] S-(2-methylpropanoyl)dihydrolipoyllysine + Thiamin diphosphate (R07600, EC 1.2.4.4). Catalysed by 2-oxoisovalerate dehydrogenase E1 component: L2BCV204_00351.
Links Thiamin diphosphate + 4-Methyl-2-oxopentanoate and 3-Methyl-1-hydroxybutyl-ThPP. 4-Methyl-2-oxopentanoate + Thiamin diphosphate <=> 3-Methyl-1-hydroxybutyl-ThPP + CO2 (R07601, EC 1.2.4.4). Catalysed by 2-oxoisovalerate dehydrogenase E1 component: L2BCV204_00351.
Links 3-Methyl-1-hydroxybutyl-ThPP + Enzyme N6-(lipoyl)lysine and Thiamin diphosphate + [Dihydrolipoyllysine-residue (2-methylpropanoyl)transferase] S-(3-methylbutanoyl)dihydrolipoyllysine. 3-Methyl-1-hydroxybutyl-ThPP + Enzyme N6-(lipoyl)lysine <=> [Dihydrolipoyllysine-residue (2-methylpropanoyl)transferase] S-(3-methylbutanoyl)dihydrolipoyllysine + Thiamin diphosphate (R07602, EC 1.2.4.4). Catalysed by 2-oxoisovalerate dehydrogenase E1 component: L2BCV204_00351.
Links Thiamin diphosphate + (S)-3-Methyl-2-oxopentanoic acid and 2-Methyl-1-hydroxybutyl-ThPP. (S)-3-Methyl-2-oxopentanoic acid + Thiamin diphosphate <=> 2-Methyl-1-hydroxybutyl-ThPP + CO2 (R07603, EC 1.2.4.4). Catalysed by 2-oxoisovalerate dehydrogenase E1 component: L2BCV204_00351.
Links 2-Methyl-1-hydroxybutyl-ThPP + Enzyme N6-(lipoyl)lysine and Thiamin diphosphate + [Dihydrolipoyllysine-residue (2-methylpropanoyl)transferase] S-(2-methylbutanoyl)dihydrolipoyllysine. 2-Methyl-1-hydroxybutyl-ThPP + Enzyme N6-(lipoyl)lysine <=> [Dihydrolipoyllysine-residue (2-methylpropanoyl)transferase] S-(2-methylbutanoyl)dihydrolipoyllysine + Thiamin diphosphate (R07604, EC 1.2.4.4). Catalysed by 2-oxoisovalerate dehydrogenase E1 component: L2BCV204_00351.
[Dihydrolipoyllysine-residue succinyltransferase] S-glutaryldihydrolipoyllysine => Enzyme N6-(dihydrolipoyl)lysine + Glutaryl-CoA. Glutaryl-CoA + Enzyme N6-(dihydrolipoyl)lysine <=> CoA + [Dihydrolipoyllysine-residue succinyltransferase] S-glutaryldihydrolipoyllysine (R02571, EC 2.3.1.61). Catalysed by 2-oxoglutarate dehydrogenase E2 component (dihydrolipoamide succinyltransferase): L2BCV204_00057, L2BCV204_00414.
[Dihydrolipoyllysine-residue succinyltransferase] S-succinyldihydrolipoyllysine => Succinyl-CoA + Enzyme N6-(dihydrolipoyl)lysine. Succinyl-CoA + Enzyme N6-(dihydrolipoyl)lysine <=> CoA + [Dihydrolipoyllysine-residue succinyltransferase] S-succinyldihydrolipoyllysine (R02570, EC 2.3.1.61). Catalysed by 2-oxoglutarate dehydrogenase E2 component (dihydrolipoamide succinyltransferase): L2BCV204_00057, L2BCV204_00414.
(R)-Lipoate => Lipoyl-AMP. ATP + (R)-Lipoate <=> Diphosphate + Lipoyl-AMP (R07770, EC 6.3.1.20). Catalysed by lipoate---protein ligase: L2BCV204_00290, L2BCV204_00524.
Octanoic acid => [Lipoyl-carrier protein E2]-N6-octanoyl-L-lysine. ATP + Octanoic acid + Lipoyl-carrier protein E2 <=> [Lipoyl-carrier protein E2]-N6-octanoyl-L-lysine + AMP + Diphosphate (R12429, EC 6.3.1.20). Catalysed by lipoate---protein ligase: L2BCV204_00290, L2BCV204_00524.
(R)-Lipoate => Lipoylprotein. ATP + (R)-Lipoate + Glycine cleavage system H <=> Lipoylprotein + AMP + Diphosphate (R12433, EC 6.3.1.20). Catalysed by lipoate---protein ligase: L2BCV204_00290, L2BCV204_00524.
Dihydrolipoate => Dihydrolipoyl-AMP. ATP + Dihydrolipoate <=> Dihydrolipoyl-AMP + Diphosphate (R12434). Catalysed by lipoate---protein ligase: L2BCV204_00290, L2BCV204_00524.
(R)-Lipoate => Enzyme N6-(lipoyl)lysine. ATP + (R)-Lipoate + Lipoyl-carrier protein E2 <=> Enzyme N6-(lipoyl)lysine + AMP + Diphosphate (R12449, EC 6.3.1.20). Catalysed by lipoate---protein ligase: L2BCV204_00290, L2BCV204_00524.

[Other genes on the map]
L2BCV204_00287: glycine cleavage system protein H [K02437]

[Modules complete in this genome]
Pyruvate oxidation, pyruvate => acetyl-CoA (M00307)
